filtered-Reactions.tbl (DriesClose/Validation-PaRMMoSaHN): N10-formyl-tetrahydrofolate biosynthesis
Organism: an organism or community that the file does not name
12 reactions and 4 genes.

1. 5,10-methylenetetrahydrofolate:NADP+ oxidoreductase, EC 1.5.1.5
   NADP + 5-10-Methylenetetrahydrofolate <-> NADPH + 5-10-Methenyltetrahydrofolate  (cytosol)
   Genes: KDHFCO_08795

2. 5,10-Methenyltetrahydrofolate 5-hydrolase(decyclizing), EC 3.5.4.9
   H2O + 5-10-Methenyltetrahydrofolate <-> H+ + 10-Formyltetrahydrofolate  (cytosol)
   Genes: KDHFCO_08795

3. 5,10-Methylenetetrahydrofolate:dUMP C-methyltransferase, EC 2.1.1.45
   5-10-Methylenetetrahydrofolate + dUMP -> Dihydrofolate + dTMP  (cytosol)
   Genes: KDHFCO_05035

4. TMDSf, EC 2.1.1.45
   5-10-Methylenetetrahydrofolate + dUMP + FMNH2 <-> H+ + FMN + Tetrahydrofolate + dTMP  (cytosol)
   Genes: KDHFCO_05035

5. 5,6,7,8-Tetrahydrofolate:NAD+ oxidoreductase, EC 1.5.1.3, 1.5.1.4
   NAD + Tetrahydrofolate <-> H+ + NADH + Dihydrofolate  (cytosol)
   Genes: KDHFCO_07035

6. 5,6,7,8-Tetrahydrofolate:NADP+ oxidoreductase, EC 1.5.1.3, 1.5.1.4
   NADP + Tetrahydrofolate <-> H+ + NADPH + Dihydrofolate  (cytosol)
   Genes: KDHFCO_07035

7. Dihydrofolate:NAD+ oxidoreductase, EC 1.5.1.3, 1.5.1.4
   NAD + Dihydrofolate <-> H+ + NADH + Folate  (cytosol)
   Genes: KDHFCO_07035

8. Dihydrofolate:NADP+ oxidoreductase, EC 1.5.1.3, 1.5.1.4
   H+ + NADPH + Folate -> NADP + Dihydrofolate  (cytosol)
   Genes: KDHFCO_07035

9. 5,6,7,8-tetrahydrofolate:NADP+ oxidoreductase, EC 1.5.1.3, 1.5.1.4
   2 H+ + 2 NADPH + Folate -> 2 NADP + Tetrahydrofolate  (cytosol)
   Genes: KDHFCO_07035

10. 5,10-Methylenetetrahydrofolate:glycine hydroxymethyltransferase, EC 2.1.2.1
   H2O + Glycine + 5-10-Methylenetetrahydrofolate <-> L-Serine + Tetrahydrofolate  (cytosol)
   Genes: KDHFCO_02995

11. 5,10-methylenetetrahydromethanopterin:glycine hydroxymethyltransferase, EC 2.1.2.1
   L-Serine + H4MPT -> H2O + Glycine + 5,10-Methylenetetrahydromethanopterin  (cytosol)
   Genes: KDHFCO_02995 Closed in the default model.

12. 5,6,7,8-Tetrahydrofolate:NAD+ oxidoreductase, EC 1.5.1.3, 1.5.1.4
   2 H+ + 2 NADH + Folate -> 2 NAD + Tetrahydrofolate  (cytosol)
   Genes: KDHFCO_07035

Genes: KDHFCO_07035, KDHFCO_02995, KDHFCO_08795, KDHFCO_05035